Glyoxylate and dicarboxylate metabolism in Escherichia coli 2780750
Subsystem of AGORA2 Escherichia coli 2780750, a genome-scale metabolic model of Escherichia coli 2780750, version 2.01. It holds 20 reactions and 42 genes.

- 2-Hydroxy-3-oxoadipate + CO2 <=> 2-Oxoglutarate + glyoxylate + H+ in the cytosol. 2-Hydroxy-3-oxoadipate glyoxylate-lyase (carboxylating), encoded by EC2780750_RS12510.
- 2 glyoxylate + H+ => 2-Hydroxy-3-oxopropanoate + CO2 in the cytosol. glyoxalate carboligase (EC 4.1.1.47), encoded by WP_001342079.1 or EC2780750_RS03230.
- 3-hydroxypyruvate <=> 2-Hydroxy-3-oxopropanoate in the cytosol. hydroxypyruvate isomerase (EC 5.3.1.22), encoded by EC2780750_RS14780 or WP_000943560.1 or EC2780750_RS03235.
- 2-Hydroxy-3-oxopropanoate + H+ + NADH => D-glycerate + NAD+ in the cytosol. tartronate semialdehyde reductase irreversible, encoded by (EC2780750_RS03240 or WP_001303675.1 or WP_000765839.1 or EC2780750_RS17340) or (WP_000765839.1 or WP_001303675.1 or EC2780750_RS17340 or EC2780750_RS03240).
- ATP + D-glycerate => D-Glycerate 2-phosphate + ADP + H+ in the cytosol. Glycerate Kinase (EC 2.7.1.165, 2.7.1.31), encoded by EC2780750_RS08855 or WP_000789751.1 or EC2780750_RS13310.
- 2-Hydroxy-3-oxopropanoate + H+ + NADPH <=> D-glycerate + NADP+ in the cytosol. tartronate semialdehyde reductase, NADP (EC 1.1.1.60), encoded by (WP_000765839.1 or WP_001303675.1 or EC2780750_RS17340 or EC2780750_RS03240) or (EC2780750_RS03240 or EC2780750_RS17340 or WP_000765839.1 or WP_001303675.1).
- glyoxylate + H2O + NAD+ => 2 H+ + NADH + oxalate(2-) in the cytosol. Glyoxylate Oxidase, encoded by WP_000153502.1 or WP_000183978.1 or WP_000115944.1 or WP_001696509.1.
- CoA + H+ + L-malate <=> Acetyl-CoA + glyoxylate + H2O in the cytosol. Glyoxylate synthase, reversible (EC 2.3.3.9), encoded by 1116015.3.3219_45.peg or 1116015.3.4326_44.peg.
- Formate + NAD+ => CO2 + NADH in the cytosol. Formate Dehydrogenase (EC 1.2.1.2), encoded by EC2780750_RS10490 or (EC2780750_RS10480 or EC2780750_RS10475) or EC2780750_RS10485 or EC2780750_RS10630 or (EC2780750_RS21355 or EC2780750_RS21350) or EC2780750_RS21340 or EC2780750_RS21345 or EC2780750_RS21360.
- glycolaldehyde + H2O + NAD+ <=> glycolate + 2 H+ + NADH in the cytosol. Glycolaldehyde dehydrogenase (EC 1.2.1.21), encoded by EC2780750_RS07000.
- glycolate + O2 => glyoxylate + Hydrogen peroxide in the cytosol. Glycolate oxidase (EC 1.1.3.15), encoded by WP_000026117.1 or (unknown gene and EC2780750_RS16295).
- glycolate + Ubiquinone-8 => glyoxylate + Ubiquinol-8 in the cytosol. Glycolate oxidase (EC 1.1.3.15), encoded by EC2780750_RS16295 and EC2780750_RS16290 and EC2780750_RS16285.
- glycolate + Menaquinone 8 => glyoxylate + Menaquinol 8 in the cytosol. Glycolate oxidase (EC 1.1.3.15), encoded by EC2780750_RS16290 and EC2780750_RS16285 and EC2780750_RS16295.
- 2-Demethylmenaquinone 8 + glycolate => 2-Demethylmenaquinol 8 + glyoxylate in the cytosol. Glycolate oxidase (EC 1.1.3.15), encoded by EC2780750_RS16295 and EC2780750_RS16285 and EC2780750_RS16290.
- H+ + (S)-lactaldehyde + NADH <=> (S)-propane-1,2-diol + NAD+ in the cytosol. lacaldehyde reductase (S-propane-1,2-diol forming) (EC 1.1.1.77), encoded by (EC2780750_RS15100 or WP_001402508.1) or (WP_001402508.1 or EC2780750_RS15100).
- 2-phosphonatoglycolate(3-) + H2O => glycolate + phosphate in the cytosol. Phosphoglycolate Phosphatase (EC 3.1.3.18), encoded by EC2780750_RS18615 or WP_001031727.1.
- H+ + L-tartrate => CO2 + D-glycerate in the cytosol. (R,R)-tartrate carboxy-lyase (D-glycerate-forming), irreversible, encoded by EC2780750_RS09665 and EC2780750_RS09665.
- L-tartrate => H2O + Oxaloacetate in the cytosol. L(+)-tartrate dehydratase (EC 4.2.1.32), encoded by EC2780750_RS16740 or EC2780750_RS16735.
- NAD+ + L-tartrate <=> H+ + NADH + Oxaloglycolate in the cytosol. tartrate dehydrogenase (EC 1.1.1.93), encoded by (EC2780750_RS09665 and EC2780750_RS09665) or (EC2780750_RS09665 or WP_000978495.1).
- NAD+ + meso-Tartrate <=> H+ + NADH + Oxaloglycolate in the cytosol. meso-Tartaric acid:NAD+ oxidoreductase (EC 1.1.1.93), encoded by (EC2780750_RS09665 and EC2780750_RS09665) or (WP_000978495.1 or EC2780750_RS09665).

Genes: EC2780750_RS12510, EC2780750_RS10490, EC2780750_RS10480, EC2780750_RS10475, EC2780750_RS10485, EC2780750_RS10630, EC2780750_RS21355, EC2780750_RS21350, EC2780750_RS21340, EC2780750_RS21345, EC2780750_RS21360, EC2780750_RS07000, WP_001342079.1, EC2780750_RS03230, WP_000153502.1, WP_000183978.1, WP_000115944.1, WP_001696509.1, 1116015.3.3219_45.peg, 1116015.3.4326_44.peg, EC2780750_RS08855, WP_000789751.1, EC2780750_RS13310, WP_000026117.1, EC2780750_RS16295, EC2780750_RS16290, EC2780750_RS16285, EC2780750_RS14780, WP_000943560.1, EC2780750_RS03235, EC2780750_RS15100, WP_001402508.1, EC2780750_RS18615, WP_001031727.1, EC2780750_RS09665, EC2780750_RS16740, EC2780750_RS16735, WP_000978495.1, EC2780750_RS03240, WP_001303675.1, WP_000765839.1, EC2780750_RS17340